One subsystem of AGORA2 Micrococcus luteus NCTC 2665, a genome-scale metabolic model of Micrococcus luteus NCTC 2665, version 2.01: 20 reactions and 10 genes.
Reactions are grouped by the subsystem they have in other AGORA2 strains.

reaction | equation | compartment | EC | gene rule | PMID
S-adenosylmethione:2-demthylmenaquinole methyltransferase (menaquinone 8) | 2-Demethylmenaquinol 8 + S-Adenosyl-L-methionine → S-Adenosyl-L-homocysteine + H+ + Menaquinol 8 | cytoplasm | 2.1.1.163 | 465515.4.peg.2137 | -
S-adenosylmethione:2-demthylmenaquinone methyltransferase (menaquinone 8) | 2-Demethylmenaquinone 8 + S-Adenosyl-L-methionine ⇌ S-Adenosyl-L-homocysteine + H+ + Menaquinone 8 | cytoplasm | - | 465515.4.2137.peg | -
Chorismate pyruvate lyase | chorismate → 4-hydroxybenzoate + Pyruvate | cytoplasm | 4.1.3.40 | - | -
Hydroxybenzoate octaprenyltransferase | 4-hydroxybenzoate + all-trans-Octaprenyl diphosphate → 3-Octaprenyl-4-hydroxybenzoate + Diphosphate | cytoplasm | 2.5.1.39 | - | -
Octaprenyl-hydroxybenzoate decarboxylase | 3-Octaprenyl-4-hydroxybenzoate + H+ → 2-Octaprenylphenol + CO2 | cytoplasm | 4.1.1.- | - | -
2-Octaprenylphenol hydroxylase (anaerobic) | 2-Octaprenylphenol + 2 ATP + 3 H2O + NAD+ → 2-Octaprenyl-6-hydroxyphenol + 2 ADP + 3 H+ + NADH + 2 phosphate | cytoplasm | - | - | -
2-octaprenyl-6-hydroxyphenol methylase | 2-Octaprenyl-6-hydroxyphenol + S-Adenosyl-L-methionine → 2-Octaprenyl-6-methoxyphenol + S-Adenosyl-L-homocysteine + H+ | cytoplasm | 2.1.1.222, 2.1.1.64 | - | -
2-octaprenyl-6-methoxyphenol hydroxylase (anaerobic) | 2-Octaprenyl-6-methoxyphenol + 2 ATP + 3 H2O + NAD+ → 2-Octaprenyl-6-methoxy-1,4-benzoquinol + 2 ADP + 3 H+ + NADH + 2 phosphate | cytoplasm | 1.14.13.- | - | -
2-Octaprenyl-6-methoxy-benzoquinol methylase | 2-Octaprenyl-6-methoxy-1,4-benzoquinol + S-Adenosyl-L-methionine → 2-Octaprenyl-3-methyl-6-methoxy- 1,4-benzoquinol + S-Adenosyl-L-homocysteine + H+ | cytoplasm | 2.1.1.201 | 465515.4.peg.2137 | -
2-Octaprenyl-3-methyl-6-methoxy-1,4-benzoquinol hydroxylase (anaerobic) | 2-Octaprenyl-3-methyl-6-methoxy- 1,4-benzoquinol + 2 ATP + 3 H2O + NAD+ → 2-Octaprenyl-3-methyl-5-hydroxy-6-methoxy-1,4-benzoquinol + 2 ADP + 3 H+ + NADH + 2 phosphate | cytoplasm | 1.14.13.- | - | -
3-Dimethylubiquinonol 3-methyltransferase | 2-Octaprenyl-3-methyl-5-hydroxy-6-methoxy-1,4-benzoquinol + S-Adenosyl-L-methionine → S-Adenosyl-L-homocysteine + H+ + Ubiquinol-8 | cytoplasm | 2.1.1.64 | - | -
2 succinyl 6 hydroxy 2 4 cyclohexadiene 1 carboxylate synthase | 2-Oxoglutarate + H+ + Isochorismate ⇌ 2-Succinyl-6-hydroxy-2,4-cyclohexadiene-1-carboxylate + CO2 + Pyruvate | cytoplasm | 4.2.99.20, 2.2.1.9 | - | -
O-succinylbenzoate-CoA synthase | 2-Succinyl-6-hydroxy-2,4-cyclohexadiene-1-carboxylate → H2O + o-Succinylbenzoate | cytoplasm | 4.2.1.- | 465515.4.1715.peg | -
o-succinylbenzoate-CoA ligase | ATP + CoA + o-Succinylbenzoate → AMP + Diphosphate + O-Succinylbenzoyl-CoA | cytoplasm | 6.2.1.26 | 465515.4.1729.peg | -
1,4-dihydroxy-2-naphthoyl-CoA synthase | H+ + O-Succinylbenzoyl-CoA → 1,4-Dihydroxy-2-naphthoyl-CoA + H2O | cytoplasm | - | 465515.4.peg.1727 | -
1,4-dihydroxy-2-naphthoyl-CoA hydrolase | 1,4-Dihydroxy-2-naphthoyl-CoA + H2O → CoA + 1,4-Dihydroxy-2-naphthoate + H+ | cytoplasm | - | 465515.4.1053.peg | -
1,4-dihydroxy-2-naphthoate octaprenyltransferase | 1,4-Dihydroxy-2-naphthoate + all-trans-Octaprenyl diphosphate → 2-Demethylmenaquinone 8 + CO2 + H+ + Diphosphate | cytoplasm | - | 465515.4.1730.peg | -
naphthoate synthase | O-Succinylbenzoyl-CoA → CoA + 1,4-Dihydroxy-2-naphthoate | cytoplasm | 4.1.3.36 | 465515.4.1727.peg | -
isochorismate synthase | chorismate ⇌ Isochorismate | cytoplasm | 5.4.99.6 | 465515.4.2059.peg | -
2-succinyl-5-enolpyruvyl-6-hydroxy-3-cyclohexene-1-carboxylic-acid synthase | 2-Oxoglutarate + H+ + Isochorismate → 2-Succinyl-5-enolpyruvyl-6-hydroxy-3-cyclohexene-1-carboxylate + CO2 | cytoplasm | 2.2.1.9 | 465515.4.1712.peg | -

Genes: 465515.4.peg.2137, 465515.4.2137.peg, 465515.4.1730.peg, 465515.4.peg.1727, 465515.4.2059.peg, 465515.4.1053.peg, 465515.4.1727.peg, 465515.4.1712.peg, 465515.4.1729.peg, 465515.4.1715.peg

Subsystem: Ubiquinone and other terpenoid-quinone biosynthesis